Pathway: Metabolic pathways - Salinimicrobium sp. 3283s (part 3 of 4)
KEGG pathway sazs01100
Organism: Salinimicrobium sp. 3283s (Prokaryotes > Bacteria > Bacteroidota > Salinimicrobium)
The steps and any description are KEGG's general ones. This genome's genes are matched to them by orthology.
Only part of this genome's gene assignments is listed here.

Further reactions
* 2,5-Diamino-6-(5-phospho-D-ribosylamino)pyrimidin-4(3H)-one <=> 5-Amino-6-(5'-phosphoribosylamino)uracil. 2,5-Diamino-6-(5-phospho-D-ribosylamino)pyrimidin-4(3H)-one + H2O <=> 5-Amino-6-(5'-phosphoribosylamino)uracil + Ammonia (R03459, EC 3.5.4.26). Catalysed by diaminohydroxyphosphoribosylaminopyrimidine deaminase / 5-amino-6-(5-phosphoribosylamino)uracil reductase: ribD (VS868_16385).
* 5-Amino-6-(5'-phosphoribosylamino)uracil <=> 5-Amino-6-(5'-phospho-D-ribitylamino)uracil. 5-Amino-6-(5'-phospho-D-ribitylamino)uracil + NADP+ <=> 5-Amino-6-(5'-phosphoribosylamino)uracil + NADPH + H+ (R03458, EC 1.1.1.193). Catalysed by diaminohydroxyphosphoribosylaminopyrimidine deaminase / 5-amino-6-(5-phosphoribosylamino)uracil reductase: ribD.
* D-Ribulose 5-phosphate <=> L-3,4-Dihydroxybutan-2-one 4-phosphate. D-Ribulose 5-phosphate <=> L-3,4-Dihydroxybutan-2-one 4-phosphate + Formate (R07281, EC 4.1.99.12). Catalysed by 3,4-dihydroxy 2-butanone 4-phosphate synthase / GTP cyclohydrolase II: ribB.
* 5-Amino-6-(1-D-ribitylamino)uracil + L-3,4-Dihydroxybutan-2-one 4-phosphate <=> 6,7-Dimethyl-8-(D-ribityl)lumazine. 5-Amino-6-(1-D-ribitylamino)uracil + L-3,4-Dihydroxybutan-2-one 4-phosphate <=> 6,7-Dimethyl-8-(D-ribityl)lumazine + 2 H2O + Orthophosphate (R04457, EC 2.5.1.78). Catalysed by 6,7-dimethyl-8-ribityllumazine synthase: ribH (VS868_00445).
* Thiamin monophosphate <=> Thiamin diphosphate. ATP + Thiamin monophosphate <=> ADP + Thiamin diphosphate (R00617, EC 2.7.4.16). Catalysed by thiamine-monophosphate kinase: thiL (VS868_05880).
* 2-Methoxy-6-all-trans-polyprenyl-1,4-benzoquinol <=> 5-Methoxy-2-methyl-3-(all-trans-polyprenyl)benzene-1,4-diol. S-Adenosyl-L-methionine + 2-Methoxy-6-all-trans-polyprenyl-1,4-benzoquinol <=> S-Adenosyl-L-homocysteine + 5-Methoxy-2-methyl-3-(all-trans-polyprenyl)benzene-1,4-diol (R09737, EC 2.1.1.201). Catalysed by demethylmenaquinone methyltransferase / 2-methoxy-6-polyprenyl-1,4-benzoquinol methylase: ubiE.
* D-Xylulose <=> D-Xylulose 5-phosphate. ATP + D-Xylulose <=> ADP + D-Xylulose 5-phosphate (R01639, EC 2.7.1.17). Catalysed by xylulokinase: VS868_03470.
* Coproporphyrin III <=> Fe-coproporphyrin III. Fe-coproporphyrin III + 2 H+ <=> Coproporphyrin III + Fe2+ (R11329, EC 4.99.1.9). Catalysed by protoporphyrin/coproporphyrin ferrochelatase: hemH.
* 3-Hydroxy-L-kynurenine <=> 3-Hydroxyanthranilate. 3-Hydroxy-L-kynurenine + H2O <=> 3-Hydroxyanthranilate + L-Alanine (R02668, EC 3.7.1.3). Catalysed by kynureninase: kynU (VS868_12385).
* L-Leucine <=> 4-Methyl-2-oxopentanoate. L-Leucine + 2-Oxoglutarate <=> 4-Methyl-2-oxopentanoate + L-Glutamate (R01090, EC 2.6.1.42). Catalysed by branched-chain amino acid aminotransferase: VS868_02125.
* 4-Methyl-2-oxopentanoate + Thiamin diphosphate <=> 3-Methyl-1-hydroxybutyl-ThPP + CO2 (R07601, EC 1.2.4.4). Catalysed by 2-oxoisovalerate dehydrogenase E1 component: VS868_15460.
* 3-Methyl-1-hydroxybutyl-ThPP + Enzyme N6-(lipoyl)lysine <=> [Dihydrolipoyllysine-residue (2-methylpropanoyl)transferase] S-(3-methylbutanoyl)dihydrolipoyllysine + Thiamin diphosphate (R07602, EC 1.2.4.4). Catalysed by 2-oxoisovalerate dehydrogenase E1 component: VS868_15460.
* D-Mannose 6-phosphate <=> D-Mannose 1-phosphate (R01818, EC 5.4.2.8). Catalysed by phosphomannomutase: glmM (VS868_13895).
* D-Glyceraldehyde 3-phosphate + Pyruvate <=> 1-Deoxy-D-xylulose 5-phosphate. Pyruvate + D-Glyceraldehyde 3-phosphate <=> 1-Deoxy-D-xylulose 5-phosphate + CO2 (R05636, EC 2.2.1.7). Catalysed by 1-deoxy-D-xylulose-5-phosphate synthase: dxs (VS868_06475).
* N-Acetyl-L-citrulline <=> L-Citrulline. N-Acetyl-L-citrulline + H2O <=> Acetate + L-Citrulline (R09107, EC 3.5.1.16). Catalysed by acetylornithine deacetylase: VS868_00215.
* N-(L-Arginino)succinate <=> L-Arginine + Fumarate. N-(L-Arginino)succinate <=> Fumarate + L-Arginine (R01086, EC 4.3.2.1). Catalysed by argininosuccinate lyase: argH (VS868_00210).
* Anthraniloyl-CoA <=> 2-Methylquinolin-4-ol. Anthraniloyl-CoA + 2 Malonyl-CoA <=> 2-Methylquinolin-4-ol + 3 CO2 + 3 CoA (R12049, EC 2.3.1.-). Catalysed by acyl carrier protein: VS868_08025.
* Indoleglycerol phosphate <=> Indole. Indoleglycerol phosphate <=> Indole + D-Glyceraldehyde 3-phosphate (R02340, EC 4.2.1.20). Catalysed by tryptophan synthase alpha chain: trpA (VS868_10820).
* Pantetheine 4'-phosphate <=> Dephospho-CoA. ATP + Pantetheine 4'-phosphate <=> Diphosphate + Dephospho-CoA (R03035, EC 2.7.7.3). Catalysed by pantetheine-phosphate adenylyltransferase: coaD (VS868_10775).
* Nitrite <=> Nitric oxide. Nitric oxide + H2O + Ferricytochrome c <=> Nitrite + Ferrocytochrome c + H+ (R00783, EC 1.7.2.1). Catalysed by nitrite reductase (NO-forming): nirK (VS868_09015).
* Nitrite <=> Nitric oxide. Nitric oxide + H2O + Oxidized azurin <=> Nitrite + Reduced azurin + H+ (R00785, EC 1.7.2.1). Catalysed by nitrite reductase (NO-forming): nirK.
* 7,8-Dihydroneopterin 3'-triphosphate <=> 6-Carboxy-5,6,7,8-tetrahydropterin. 7,8-Dihydroneopterin 3'-triphosphate + H2O <=> 6-Carboxy-5,6,7,8-tetrahydropterin + Acetaldehyde + Triphosphate (R09959, EC 4.1.2.50). Catalysed by 6-pyruvoyltetrahydropterin/6-carboxytetrahydropterin synthase: VS868_02930.
* 3-Dehydroquinate <=> 3-Dehydroshikimate. 3-Dehydroquinate <=> 3-Dehydroshikimate + H2O (R03084, EC 4.2.1.10). Catalysed by 3-dehydroquinate dehydratase II: aroQ (VS868_02050).
* 5-O-(1-Carboxyvinyl)-3-phosphoshikimate <=> Chorismate. 5-O-(1-Carboxyvinyl)-3-phosphoshikimate <=> Chorismate + Orthophosphate (R01714, EC 4.2.3.5). Catalysed by chorismate synthase: aroC (VS868_15395).
* Acetate <=> Acetyl-CoA. ATP + Acetate + CoA <=> AMP + Diphosphate + Acetyl-CoA (R00235, EC 6.2.1.1). Catalysed by acetyl-CoA synthetase: acs (VS868_14380).
* 5,10-Methylenetetrahydrofolate <=> 5-Methyltetrahydrofolate. 5-Methyltetrahydrofolate + NAD+ <=> 5,10-Methylenetetrahydrofolate + NADH + H+ (R07168, EC 1.5.1.54). Catalysed by methylenetetrahydrofolate reductase (NADH): metF (VS868_01040).
* 2-Oxo-3-hydroxy-4-phosphobutanoate <=> O-Phospho-4-hydroxy-L-threonine. O-Phospho-4-hydroxy-L-threonine + 2-Oxoglutarate <=> 2-Oxo-3-hydroxy-4-phosphobutanoate + L-Glutamate (R05085, EC 2.6.1.52). Catalysed by phosphoserine aminotransferase: serC.
* Pyridoxine phosphate <=> Pyridoxal phosphate. Pyridoxine phosphate + Oxygen <=> Hydrogen peroxide + Pyridoxal phosphate (R00278, EC 1.4.3.5). Catalysed by pyridoxamine 5'-phosphate oxidase: pdxH (VS868_01795).
* IMP <=> Inosine. IMP + H2O <=> Inosine + Orthophosphate (R01126, EC 3.1.3.5). Catalysed by 5'-nucleotidase: VS868_16350; 5'/3'-nucleotidase: surE.
* AMP <=> Adenosine. AMP + H2O <=> Adenosine + Orthophosphate (R00183, EC 3.1.3.5). Catalysed by 5'-nucleotidase: VS868_16350; 5'/3'-nucleotidase: surE.
* Inosine <=> Hypoxanthine. Inosine + Orthophosphate <=> Hypoxanthine + alpha-D-Ribose 1-phosphate (R01863, EC 2.4.2.1). Catalysed by purine-nucleoside phosphorylase: deoD.
* Thiamin monophosphate <=> Thiamine. Thiamin monophosphate + H2O <=> Thiamine + Orthophosphate (R02135, EC 3.1.3.100). Catalysed by ribosome biogenesis GTPase / thiamine phosphate phosphatase: rsgA (VS868_03865).
* UDP-N-acetyl-alpha-D-glucosamine <=> UDP-2-acetamido-2,6-dideoxy-beta-L-arabino-hexos-4-ulose. UDP-N-acetyl-alpha-D-glucosamine <=> UDP-2-acetamido-2,6-dideoxy-beta-L-arabino-hexos-4-ulose + H2O (R09697, EC 4.2.1.115). Catalysed by UDP-N-acetylglucosamine 4,6-dehydratase: pseB (VS868_14055).
* 2-trans,6-trans-Farnesal <=> Farnesoic acid. 2-trans,6-trans-Farnesal + NAD+ + H2O <=> Farnesoic acid + NADH + H+ (R08146, EC 1.2.1.3). Catalysed by aldehyde dehydrogenase (NAD+): VS868_00265.
* L-Glutamine <=> Carbamoyl phosphate. 2 ATP + L-Glutamine + HCO3- + H2O <=> 2 ADP + Orthophosphate + L-Glutamate + Carbamoyl phosphate (R00575, EC 6.3.5.5). Catalysed by carbamoyl-phosphate synthase large subunit: carB (VS868_11430); carbamoyl-phosphate synthase small subunit: carA (VS868_10290).
* Orotate + 5-Phospho-alpha-D-ribose 1-diphosphate <=> Orotidine 5'-phosphate. Orotidine 5'-phosphate + Diphosphate <=> Orotate + 5-Phospho-alpha-D-ribose 1-diphosphate (R01870, EC 2.4.2.10). Catalysed by orotate phosphoribosyltransferase: pyrE (VS868_10750).
* Orotidine 5'-phosphate <=> UMP. Orotidine 5'-phosphate <=> UMP + CO2 (R00965, EC 4.1.1.23). Catalysed by orotidine-5'-phosphate decarboxylase: pyrF (VS868_12190).
* L-Histidine <=> Urocanate. L-Histidine <=> Urocanate + Ammonia (R01168, EC 4.3.1.3). Catalysed by histidine ammonia-lyase: hutH (VS868_01640).
* 4-Imidazolone-5-propanoate <=> N-Formimino-L-glutamate. 4-Imidazolone-5-propanoate + H2O <=> N-Formimino-L-glutamate (R02288, EC 3.5.2.7). Catalysed by imidazolonepropionase: hutI (VS868_01255).
* (S)-Malate <=> Glyoxylate. (S)-Malate + CoA <=> Acetyl-CoA + H2O + Glyoxylate (R00472, EC 2.3.3.9). Catalysed by malate synthase: aceB (VS868_13050).
* L-Threonine <=> 2-Oxobutanoate. L-Threonine <=> 2-Oxobutanoate + Ammonia (R00996, EC 4.3.1.19). Catalysed by threonine dehydratase: ilvA (VS868_00185).
* L-Serine <=> O-Acetyl-L-serine. L-Serine + Acetyl-CoA <=> O-Acetyl-L-serine + CoA (R00586, EC 2.3.1.30). Catalysed by serine O-acetyltransferase: epsC (VS868_14840).
* dUTP <=> dUMP. dUTP + H2O <=> dUMP + Diphosphate (R02100, EC 3.6.1.23). Catalysed by dUTP diphosphatase: dut (VS868_07305).
* dUMP <=> dTMP. dUMP + 5,10-Methylenetetrahydrofolate <=> Dihydrofolate + dTMP (R02101, EC 2.1.1.45). Catalysed by thymidylate synthase: VS868_04100.
* 2,4-Bis(acetamido)-2,4,6-trideoxy-beta-L-altropyranose <=> Pseudaminic acid. 2,4-Bis(acetamido)-2,4,6-trideoxy-beta-L-altropyranose + Phosphoenolpyruvate + H2O <=> Pseudaminic acid + Orthophosphate (R09841, EC 2.5.1.97). Catalysed by pseudaminic acid synthase: pseI (VS868_14080).
* 1-(2-Carboxyphenylamino)-1-deoxy-D-ribulose 5-phosphate <=> Indoleglycerol phosphate. 1-(2-Carboxyphenylamino)-1-deoxy-D-ribulose 5-phosphate <=> Indoleglycerol phosphate + CO2 + H2O (R03508, EC 4.1.1.48). Catalysed by indole-3-glycerol phosphate synthase: trpC (VS868_10835).
* Indoleglycerol phosphate <=> L-Tryptophan. L-Serine + Indoleglycerol phosphate <=> L-Tryptophan + D-Glyceraldehyde 3-phosphate + H2O (R02722, EC 4.2.1.20). Catalysed by tryptophan synthase alpha chain: trpA.
* (2R)-3-Sulfolactate <=> 3-Sulfopyruvate. (2R)-3-Sulfolactate + NAD+ <=> 3-Sulfopyruvate + NADH + H+ (R07136, EC 1.1.1.37). Catalysed by malate dehydrogenase: mdh.
* D-Glucuronate <=> D-Fructuronate (R01482, EC 5.3.1.12). Catalysed by glucuronate isomerase: uxaC (VS868_02225), uxaC (VS868_03450).
* L-Tyrosine <=> 3-(4-Hydroxyphenyl)pyruvate. L-Tyrosine + 2-Oxoglutarate <=> 3-(4-Hydroxyphenyl)pyruvate + L-Glutamate (R00734, EC 2.6.1.1, 2.6.1.9). Catalysed by aspartate aminotransferase: VS868_02475; histidinol-phosphate aminotransferase: hisC.
* 4-Fumarylacetoacetate <=> Acetoacetate + Fumarate. Acetoacetate + Fumarate <=> 4-Fumarylacetoacetate + H2O (R01364, EC 3.7.1.2). Catalysed by fumarylacetoacetase: fahA (VS868_16160).
* Dephospho-CoA <=> CoA. ATP + Dephospho-CoA <=> ADP + CoA (R00130, EC 2.7.1.24). Catalysed by dephospho-CoA kinase: coaE (VS868_16270).
* D-Galacturonate <=> D-Tagaturonate (R01983, EC 5.3.1.12). Catalysed by glucuronate isomerase: uxaC.
* L-Serine <=> Pyruvate. L-Serine <=> Pyruvate + Ammonia (R00220, EC 4.3.1.19). Catalysed by threonine dehydratase: ilvA.
* 3-Aminopropanal <=> beta-Alanine. 3-Aminopropanal + NAD+ + H2O <=> beta-Alanine + NADH + H+ (R00904, EC 1.2.1.3). Catalysed by aldehyde dehydrogenase (NAD+): VS868_00265.
* L-Histidine <=> Hercynine. L-Histidine + 3 S-Adenosyl-L-methionine + H+ <=> Hercynine + 3 S-Adenosyl-L-homocysteine (R01169, EC 2.1.1.44). Catalysed by L-histidine Nalpha-methyltransferase: egtD (VS868_04115).
* GDP-mannose <=> GDP-4-dehydro-6-deoxy-D-mannose. GDP-mannose <=> GDP-4-dehydro-6-deoxy-D-mannose + H2O (R00888, EC 4.2.1.47). Catalysed by GDPmannose 4,6-dehydratase: gmd (VS868_12510).
* N6-(1,2-Dicarboxyethyl)-AMP <=> AMP. N6-(1,2-Dicarboxyethyl)-AMP <=> Fumarate + AMP (R01083, EC 4.3.2.2). Catalysed by adenylosuccinate lyase: purB.
* UMP <=> UDP. ATP + UMP <=> ADP + UDP (R00158, EC 2.7.4.22). Catalysed by uridylate kinase: pyrH (VS868_08730).
* N4-Acetylaminobutanal <=> 4-Acetamidobutanoate. N4-Acetylaminobutanal + NAD+ + H2O <=> 4-Acetamidobutanoate + NADH + H+ (R05050, EC 1.2.1.3). Catalysed by aldehyde dehydrogenase (NAD+): VS868_00265.
* L-Glutamate <=> L-Glutamyl 5-phosphate. ATP + L-Glutamate <=> ADP + L-Glutamyl 5-phosphate (R00239, EC 2.7.2.11). Catalysed by glutamate 5-kinase: proB (VS868_08605).
* Sulfate <=> Adenylyl sulfate. ATP + Sulfate <=> Diphosphate + Adenylyl sulfate (R00529, EC 2.7.7.4). Catalysed by sulfate adenylyltransferase subunit 1: VS868_14005; sulfate adenylyltransferase subunit 2: cysD (VS868_13995).
* Adenylyl sulfate <=> 3'-Phosphoadenylyl sulfate. ATP + Adenylyl sulfate <=> ADP + 3'-Phosphoadenylyl sulfate (R00509, EC 2.7.1.25). Catalysed by adenylylsulfate kinase: cysC (VS868_13990).
* 2,5-Dioxopentanoate <=> 2-Oxoglutarate. 2,5-Dioxopentanoate + NADP+ + H2O <=> 2-Oxoglutarate + NADPH + H+ (R00264, EC 1.2.1.3). Catalysed by aldehyde dehydrogenase (NAD+): VS868_00265.
* Phenylpyruvate <=> L-Phenylalanine. L-Phenylalanine + 2-Oxoglutarate <=> Phenylpyruvate + L-Glutamate (R00694, EC 2.6.1.1, 2.6.1.9). Catalysed by aspartate aminotransferase: VS868_02475; histidinol-phosphate aminotransferase: hisC.
* L-Glutamate 5-semialdehyde <=> L-Glutamate. L-Glutamate 5-semialdehyde + NADP+ + H2O <=> L-Glutamate + NADPH + H+ (R13148, EC 1.2.1.88). Catalysed by 1-pyrroline-5-carboxylate dehydrogenase: pruA (VS868_02445).
* Starch <=> D-Glucose 1-phosphate. Starch + Orthophosphate <=> Amylose + D-Glucose 1-phosphate (R02111, EC 2.4.1.1). Catalysed by 4-alpha-glucanotransferase: malQ (VS868_15020).
* UDP-N-acetyl-alpha-D-glucosamine <=> UDP-N-acetyl-D-mannosamine (R00420, EC 5.1.3.14). Catalysed by UDP-N-acetylglucosamine 2-epimerase (non-hydrolysing): wecB (VS868_12655).
* 2-Oxoadipate <=> Glutaryl-CoA. 2-Oxoadipate + CoA + NAD+ <=> Glutaryl-CoA + CO2 + NADH + H+ (R01933, EC 1.2.1.-). Catalysed by dihydrolipoyl dehydrogenase: lpdA.
* Malonyl-[acyl-carrier protein] + Hexadecanoyl-[acp] <=> 3-Oxostearoyl-[acp]. Hexadecanoyl-[acp] + Malonyl-[acyl-carrier protein] <=> 3-Oxostearoyl-[acp] + Acyl-carrier protein + CO2 (R07762, EC 2.3.1.179, 2.3.1.41). Catalysed by 3-oxoacyl-[acyl-carrier-protein] synthase I: VS868_15505; 3-oxoacyl-[acyl-carrier-protein] synthase II: fabF.
* 3-Oxostearoyl-[acp] <=> (3R)-3-Hydroxyoctadecanoyl-[acyl-carrier protein]. 3-Oxostearoyl-[acp] + NADPH + H+ <=> (3R)-3-Hydroxyoctadecanoyl-[acyl-carrier protein] + NADP+ (R07763, EC 1.1.1.100). Catalysed by 3-oxoacyl-[acyl-carrier protein] reductase: fabG.
* Propanoyl-CoA <=> Propanoyl phosphate. Propanoyl-CoA + Orthophosphate <=> Propanoyl phosphate + CoA (R00921, EC 2.3.1.8). Catalysed by phosphate acetyltransferase: pta.
* L-Glutamate <=> L-Glutamine. L-Glutamine + H2O <=> L-Glutamate + Ammonia (R00256, EC 6.3.5.5). Catalysed by carbamoyl-phosphate synthase large subunit: carB; carbamoyl-phosphate synthase small subunit: carA.
* 2-Oxoglutaramate <=> 2-Oxoglutarate. 2-Oxoglutaramate + H2O <=> 2-Oxoglutarate + Ammonia (R00269, EC 3.5.1.3). Catalysed by omega-amidase: VS868_05835.
* L-Glutamate <=> D-Glutamate (R00260, EC 5.1.1.3). Catalysed by glutamate racemase: murI (VS868_04985).
* 2-Oxoglutarate <=> L-Glutamate. 2 L-Glutamate + NADP+ <=> L-Glutamine + 2-Oxoglutarate + NADPH + H+ (R00114, EC 1.4.1.13). Catalysed by glutamate synthase (NADPH) large chain: gltB.
* L-Glutamate <=> (S)-1-Pyrroline-5-carboxylate. (S)-1-Pyrroline-5-carboxylate + NAD+ + 2 H2O <=> L-Glutamate + NADH + H+ (R00707, EC 1.2.1.88). Catalysed by 1-pyrroline-5-carboxylate dehydrogenase: pruA.
* Glyoxylate <=> Glycolate. Glycolate + NADP+ <=> Glyoxylate + NADPH + H+ (R00465, EC 1.1.1.79). Catalysed by glyoxylate/hydroxypyruvate reductase: VS868_03990.
* (4R)-4-Hydroxy-2-oxoglutarate <=> L-erythro-4-Hydroxyglutamate. L-erythro-4-Hydroxyglutamate + 2-Oxoglutarate <=> (4R)-4-Hydroxy-2-oxoglutarate + L-Glutamate (R05052, EC 2.6.1.1). Catalysed by aspartate aminotransferase: VS868_02475.
* L-erythro-4-Hydroxyglutamate <=> L-1-Pyrroline-3-hydroxy-5-carboxylate. L-1-Pyrroline-3-hydroxy-5-carboxylate + NAD+ + 2 H2O <=> L-erythro-4-Hydroxyglutamate + NADH + H+ (R04444, EC 1.2.1.88). Catalysed by 1-pyrroline-5-carboxylate dehydrogenase: pruA.
* L-erythro-4-Hydroxyglutamate <=> L-1-Pyrroline-3-hydroxy-5-carboxylate. L-1-Pyrroline-3-hydroxy-5-carboxylate + NADP+ + 2 H2O <=> L-erythro-4-Hydroxyglutamate + NADPH + H+ (R04445, EC 1.2.1.88). Catalysed by 1-pyrroline-5-carboxylate dehydrogenase: pruA.
* L-erythro-4-Hydroxyglutamate <=> L-4-Hydroxyglutamate semialdehyde. L-erythro-4-Hydroxyglutamate + NADH + H+ <=> L-4-Hydroxyglutamate semialdehyde + NAD+ + H2O (R05051, EC 1.2.1.88). Catalysed by 1-pyrroline-5-carboxylate dehydrogenase: pruA.
* Acetate <=> Acetyl adenylate. ATP + Acetate <=> Diphosphate + Acetyl adenylate (R00316, EC 6.2.1.1). Catalysed by acetyl-CoA synthetase: acs.
* Acetyl adenylate <=> Acetyl-CoA. Acetyl adenylate + CoA <=> AMP + Acetyl-CoA (R00236, EC 6.2.1.1). Catalysed by acetyl-CoA synthetase: acs.
* Acetaldehyde <=> Acetate. Acetaldehyde + NAD+ + H2O <=> Acetate + NADH + H+ (R00710, EC 1.2.1.3). Catalysed by aldehyde dehydrogenase (NAD+): VS868_00265.
* Pyruvate <=> Acetyl-CoA. Pyruvate + CoA + NAD+ <=> Acetyl-CoA + CO2 + NADH + H+ (R00209, EC 1.2.1.104). Catalysed by pyruvate dehydrogenase E1 component subunit alpha: pdhA (VS868_09915); dihydrolipoyl dehydrogenase: lpdA; pyruvate dehydrogenase E2 component (dihydrolipoyllysine-residue acetyltransferase): VS868_09920.
* Pyruvate <=> Acetyl-CoA. Acetyl-CoA + Formate <=> CoA + Pyruvate (R00212, EC 2.3.1.54). Catalysed by formate C-acetyltransferase: pflB (VS868_09225).
* L-Cysteate <=> 3-Sulfopyruvate. L-Cysteate + 2-Oxoglutarate <=> 3-Sulfopyruvate + L-Glutamate (R02433, EC 2.6.1.1). Catalysed by aspartate aminotransferase: VS868_02475.
* 3-Sulfinylpyruvate <=> 3-Sulfino-L-alanine. 3-Sulfino-L-alanine + 2-Oxoglutarate <=> 3-Sulfinylpyruvate + L-Glutamate (R02619, EC 2.6.1.1). Catalysed by aspartate aminotransferase: VS868_02475.
* Mercaptopyruvate <=> L-Cysteine. L-Cysteine + 2-Oxoglutarate <=> Mercaptopyruvate + Glutamate (R00896, EC 2.6.1.1). Catalysed by aspartate aminotransferase: VS868_02475.
* Phosphoenolpyruvate <=> Pyruvate. Nucleoside triphosphate + Pyruvate <=> NDP + Phosphoenolpyruvate (R02320, EC 2.7.1.40). Catalysed by pyruvate kinase: pyk.
* Oxaloacetate <=> L-Aspartate. L-Aspartate + H2O + Oxygen <=> Oxaloacetate + Ammonia + Hydrogen peroxide (R00357, EC 1.4.3.16). Catalysed by L-aspartate oxidase: nadB.
* 2-Oxoglutarate <=> Succinyl-CoA. 2-Oxoglutarate + CoA + NAD+ <=> Succinyl-CoA + CO2 + NADH + H+ (R08549, EC 1.2.1.105). Catalysed by dihydrolipoyl dehydrogenase: lpdA.
* (S)-Methylmalonate semialdehyde <=> Methylmalonate. (S)-Methylmalonate semialdehyde + NAD+ + H2O <=> Methylmalonate + NADH + H+ (R03869, EC 1.2.1.3). Catalysed by aldehyde dehydrogenase (NAD+): VS868_00265.
* L-Phenylalanine <=> 2-Phenylacetamide. L-Phenylalanine + Oxygen <=> 2-Phenylacetamide + CO2 (R00698, EC 1.11.1.21). Catalysed by catalase-peroxidase: katG (VS868_10930).
* Mandelonitrile <=> Prunasin. Prunasin + H2O <=> Mandelonitrile + D-Glucose (R02558, EC 3.2.1.21). Catalysed by beta-glucosidase: bglX (VS868_03785), VS868_06550.
* Prunasin <=> Amygdalin. Prunasin + D-Glucose <=> Amygdalin + H2O (R02985, EC 3.2.1.21). Catalysed by beta-glucosidase: bglX, VS868_06550.
* Quercetin <=> Isoquercitrin. Isoquercitrin + H2O <=> Quercetin + beta-D-Glucose (R13065, EC 3.2.1.21). Catalysed by beta-glucosidase: bglX, VS868_06550.
* 4-Coumaryl alcohol <=> p-Hydroxyphenyl lignin (R04007, EC 1.11.1.21). Catalysed by catalase-peroxidase: katG.
* Coniferyl alcohol <=> Guaiacyl lignin (R02596, EC 1.11.1.21). Catalysed by catalase-peroxidase: katG.
* Sinapyl alcohol <=> Syringyl lignin (R03919, EC 1.11.1.21). Catalysed by catalase-peroxidase: katG.
* Itaconate <=> Itaconyl-CoA. ATP + Itaconate + CoA <=> ADP + Orthophosphate + Itaconyl-CoA (R02404, EC 6.2.1.5). Catalysed by succinyl-CoA synthetase alpha subunit: sucD; succinyl-CoA synthetase beta subunit: sucC.
* D-Ribulose 5-phosphate <=> D-Ribulose. ATP + D-Ribulose <=> ADP + D-Ribulose 5-phosphate (R01526, EC 2.7.1.16). Catalysed by L-ribulokinase: VS868_11135.
* GDP <=> GTP. GTP + Pyruvate <=> GDP + Phosphoenolpyruvate (R00430, EC 2.7.1.40). Catalysed by pyruvate kinase: pyk.
* Xanthosine 5'-phosphate <=> Xanthosine. Xanthosine 5'-phosphate + H2O <=> Xanthosine + Orthophosphate (R02719, EC 3.1.3.5). Catalysed by 5'-nucleotidase: VS868_16350; 5'/3'-nucleotidase: surE.
* Xanthosine <=> Xanthine. Xanthosine + Orthophosphate <=> Xanthine + alpha-D-Ribose 1-phosphate (R02297, EC 2.4.2.1). Catalysed by purine-nucleoside phosphorylase: deoD.
* Deoxyguanosine <=> dGMP. dGMP + H2O <=> Deoxyguanosine + Orthophosphate (R01968, EC 3.1.3.5). Catalysed by 5'-nucleotidase: VS868_16350; 5'/3'-nucleotidase: surE.
* Deoxyguanosine <=> Guanine. Deoxyguanosine + Orthophosphate <=> Guanine + 2-Deoxy-D-ribose 1-phosphate (R01969, EC 2.4.2.1). Catalysed by purine-nucleoside phosphorylase: deoD.
* Tetrahydrofolate <=> 10-Formyltetrahydrofolate. 10-Formyltetrahydrofolate + H2O <=> Formate + Tetrahydrofolate (R00944, EC 3.5.1.10). Catalysed by formyltetrahydrofolate deformylase: purU (VS868_12210).
* Tetrahydrofolate <=> 10-Formyltetrahydrofolate. L-Methionyl-tRNA + 10-Formyltetrahydrofolate <=> Tetrahydrofolate + N-Formylmethionyl-tRNA (R03940, EC 2.1.2.9). Catalysed by methionyl-tRNA formyltransferase: fmt (VS868_02110).
* Adenosine <=> Adenine. Adenosine + Orthophosphate <=> Adenine + alpha-D-Ribose 1-phosphate (R01561, EC 2.4.2.1). Catalysed by purine-nucleoside phosphorylase: deoD.
* dATP <=> dADP. dATP + Pyruvate <=> dADP + Phosphoenolpyruvate (R01138, EC 2.7.1.40). Catalysed by pyruvate kinase: pyk.
* dAMP <=> Deoxyadenosine. dAMP + H2O <=> Deoxyadenosine + Orthophosphate (R02088, EC 3.1.3.5). Catalysed by 5'-nucleotidase: VS868_16350; 5'/3'-nucleotidase: surE.
* Deoxyadenosine <=> Adenine. Deoxyadenosine + Orthophosphate <=> Adenine + 2-Deoxy-D-ribose 1-phosphate (R02557, EC 2.4.2.1). Catalysed by purine-nucleoside phosphorylase: deoD.
* Hypoxanthine <=> Deoxyinosine. Deoxyinosine + Orthophosphate <=> Hypoxanthine + 2-Deoxy-D-ribose 1-phosphate (R02748, EC 2.4.2.1). Catalysed by purine-nucleoside phosphorylase: deoD.
* Dimethylallyl diphosphate <=> tRNA containing 6-isopentenyladenosine. Dimethylallyl diphosphate + tRNA adenine <=> Diphosphate + tRNA containing 6-isopentenyladenosine (R01122, EC 2.5.1.75). Catalysed by tRNA dimethylallyltransferase: miaA (VS868_16250).
* 3-Methyl-2-oxobutanoic acid <=> [Dihydrolipoyllysine-residue (2-methylpropanoyl)transferase] S-(2-methylpropanoyl)dihydrolipoyllysine. 3-Methyl-2-oxobutanoic acid + Enzyme N6-(lipoyl)lysine <=> [Dihydrolipoyllysine-residue (2-methylpropanoyl)transferase] S-(2-methylpropanoyl)dihydrolipoyllysine + CO2 (R01701, EC 1.2.4.4). Catalysed by 2-oxoisovalerate dehydrogenase E1 component: VS868_15460.
* 2-Oxobutanoate <=> Propanoyl-CoA. 2-Oxobutanoate + CoA <=> Propanoyl-CoA + Formate (R06987, EC 2.3.1.54). Catalysed by formate C-acetyltransferase: pflB.
* 2-Oxobutanoate <=> 2-(alpha-Hydroxypropyl)thiamine diphosphate. 2-Oxobutanoate + Thiamin diphosphate <=> 2-(alpha-Hydroxypropyl)thiamine diphosphate + CO2 (R10996, EC 1.2.4.4). Catalysed by 2-oxoisovalerate dehydrogenase E1 component: VS868_15460.
* 2-(alpha-Hydroxypropyl)thiamine diphosphate <=> Enzyme N6-(S-propyldihydrolipoyl)lysine. 2-(alpha-Hydroxypropyl)thiamine diphosphate + Enzyme N6-(lipoyl)lysine <=> Enzyme N6-(S-propyldihydrolipoyl)lysine + Thiamin diphosphate (R10997, EC 1.2.4.4). Catalysed by 2-oxoisovalerate dehydrogenase E1 component: VS868_15460.
* (S)-3-Methyl-2-oxopentanoic acid <=> [Dihydrolipoyllysine-residue (2-methylpropanoyl)transferase] S-(2-methylbutanoyl)dihydrolipoyllysine. (S)-3-Methyl-2-oxopentanoic acid + Enzyme N6-(lipoyl)lysine <=> [Dihydrolipoyllysine-residue (2-methylpropanoyl)transferase] S-(2-methylbutanoyl)dihydrolipoyllysine + CO2 (R04225, EC 1.2.4.4). Catalysed by 2-oxoisovalerate dehydrogenase E1 component: VS868_15460.
* alpha-D-Glucose <=> D-Fructose (R00878, EC 5.3.1.5). Catalysed by xylose isomerase: xylA (VS868_03475).
* D-Fructose 1-phosphate <=> Glycerone phosphate. D-Fructose 1-phosphate <=> Glycerone phosphate + D-Glyceraldehyde (R02568, EC 4.1.2.13). Catalysed by fructose-bisphosphate aldolase, class II: fbaA.
* CMP <=> Cytidine. CMP + H2O <=> Cytidine + Orthophosphate (R00511, EC 3.1.3.5). Catalysed by 5'-nucleotidase: VS868_16350; 5'/3'-nucleotidase: surE.
* Cytidine <=> Uridine. Cytidine + H2O <=> Uridine + Ammonia (R01878, EC 3.5.4.5). Catalysed by cytidine deaminase: cdd (VS868_09910).
* CMP <=> Cytidine. ATP + Cytidine <=> ADP + CMP (R00513, EC 2.7.1.48). Catalysed by uridine kinase: udk (VS868_00365).
* CMP <=> Cytidine. UTP + Cytidine <=> UDP + CMP (R00516). Catalysed by uridine kinase: udk.
* CMP <=> Cytidine. GTP + Cytidine <=> GDP + CMP (R00517, EC 2.7.1.48). Catalysed by uridine kinase: udk.
* CMP <=> Cytidine. dATP + Cytidine <=> dADP + CMP (R01548). Catalysed by uridine kinase: udk.
* CMP <=> Cytidine. dGTP + Cytidine <=> dGDP + CMP (R02091). Catalysed by uridine kinase: udk.
* CMP <=> Cytidine. dCTP + Cytidine <=> dCDP + CMP (R02371). Catalysed by uridine kinase: udk.
* CMP <=> Cytidine. dUTP + Cytidine <=> dUDP + CMP (R02372). Catalysed by uridine kinase: udk.
* CDP <=> CMP. ATP + CMP <=> ADP + CDP (R00512, EC 2.7.4.25). Catalysed by CMP/dCMP kinase: cmk (VS868_01970).
* L-Serine <=> 5,10-Methylenetetrahydromethanopterin. L-Serine + 5,6,7,8-Tetrahydromethanopterin <=> 5,10-Methylenetetrahydromethanopterin + Glycine + H2O (R09099, EC 2.1.2.1). Catalysed by glycine hydroxymethyltransferase: glyA.
* Uroporphyrinogen I <=> Coproporphyrinogen I. Uroporphyrinogen I <=> Coproporphyrinogen I + 4 CO2 (R04972, EC 4.1.1.37). Catalysed by uroporphyrinogen decarboxylase: hemE.
* Heme <=> Heme O. Heme + H2O + trans,trans-Farnesyl diphosphate <=> Heme O + Diphosphate (R07411, EC 2.5.1.141). Catalysed by heme o synthase: cyoE (VS868_05080).
* Heme O <=> Heme A. Heme O + H2O + 2 Acceptor <=> Heme A + 2 Reduced acceptor (R07412, EC 1.17.99.9). Catalysed by heme a synthase: VS868_13330.
